Pyrimidine metabolism in Limosilactobacillus reuteri
Subsystem of Lreu_TMW1_112 (Lactobacillus_reuteri_MM41A_GEM), a genome-scale metabolic model of Limosilactobacillus reuteri. It holds 3 reactions and 2 genes.
The model file names no subsystems; reactions are grouped by the subsystem or pathway that their identifiers have in BiGG, VMH, KEGG or MetaCyc, so a group may be only a fragment of its pathway.

- Cytosine + Alpha-D-Ribose 1-phosphate <-> Cytidine + Phosphate in the cytosol. Pyrimidine-nucleoside phosphorylase (cytosine) (EC 2.4.2.2), encoded by HF82_RS00180.
- Cytidine + ITP -> CMP + H+ + IDP in the cytosol. ITP:cytidine 5'-phosphotransferase (EC 2.7.1.48), encoded by HF82_RS03315.
- ITP + Uridine -> H+ + IDP + UMP in the cytosol. Uridine kinase (ITP:Uridine) (EC 2.7.1.48), encoded by HF82_RS03315.